SRR9220024.asm1 (Gibbons-Lab/2021_microbiome_course_data): Threonine and Lysine Metabolism
Organism: an organism or community that the file does not name
14 reactions and 15 genes.
The model file names no subsystems; reactions are grouped by the subsystem or pathway that their identifiers have in BiGG, VMH, KEGG or MetaCyc, so a group may be only a fragment of its pathway.

reaction | equation | compartment | EC | gene rule | PMID
ASPK: Aspartate kinase | L-Aspartate + ATP ⇌ 4-Phospho-L-aspartate + ADP | cytosol | 2.7.2.4 | k141_29_54 or k141_43_18 | -
ASAD: Aspartate-semialdehyde dehydrogenase | L-Aspartate 4-semialdehyde + Nicotinamide adenine dinucleotide phosphate + Phosphate ⇌ 4-Phospho-L-aspartate + H+ + Nicotinamide adenine dinucleotide phosphate - reduced | cytosol | 1.2.1.11 | k141_43_17 | -
ATHRDHr: L-allo-threonine dehydrogenase | L-Allo-threonine + Nicotinamide adenine dinucleotide phosphate ⇌ L-2-Amino-3-oxobutanoate + H+ + Nicotinamide adenine dinucleotide phosphate - reduced | cytosol | 1.1.1.381 | - | -
HSDy: Homoserine dehydrogenase (NADPH) | L-Homoserine + Nicotinamide adenine dinucleotide phosphate ⇌ L-Aspartate 4-semialdehyde + H+ + Nicotinamide adenine dinucleotide phosphate - reduced | cytosol | 1.1.1.3 | k141_29_54 or k141_43_18 | -
DHDPS: Dihydrodipicolinate synthase | L-Aspartate 4-semialdehyde + Pyruvate → 2,3-Dihydrodipicolinate + 2 H2O + H+ | cytosol | - | k141_43_14 | -
DHDPRy: Dihydrodipicolinate reductase (NADPH) | 2,3-Dihydrodipicolinate + H+ + Nicotinamide adenine dinucleotide phosphate - reduced → Nicotinamide adenine dinucleotide phosphate + 2,3,4,5-Tetrahydrodipicolinate | cytosol | 1.3.1.26 | k141_43_15 | -
THDPS: Tetrahydrodipicolinate succinylase | H2O + Succinyl-CoA + 2,3,4,5-Tetrahydrodipicolinate → Coenzyme A + N-Succinyl-2-L-amino-6-oxoheptanedioate | cytosol | 2.3.1.117 | k141_43_16 | -
SDPTA: Succinyldiaminopimelate transaminase | 2-Oxoglutarate + N-Succinyl-LL-2,6-diaminoheptanedioate ⇌ L-Glutamate + N-Succinyl-2-L-amino-6-oxoheptanedioate | cytosol | 2.6.1.17 | k141_43_20 or k141_7_146 | -
HSK: Homoserine kinase | ATP + L-Homoserine → ADP + H+ + O-Phospho-L-homoserine | cytosol | 2.7.1.39 | k141_8_44 | -
SDPDS: Succinyl-diaminopimelate desuccinylase | H2O + N-Succinyl-LL-2,6-diaminoheptanedioate → LL-2,6-Diaminoheptanedioate + Succinate | cytosol | 3.5.1.18 | k141_32_37 or k141_42_57 or k141_53_76 | -
DAPE: Diaminopimelate epimerase | LL-2,6-Diaminoheptanedioate ⇌ Meso-2,6-Diaminoheptanedioate | cytosol | 5.1.1.7 | k141_43_13 | -
DAPDC: Diaminopimelate decarboxylase | Meso-2,6-Diaminoheptanedioate + H+ → CO2 + L-Lysine | cytosol | 4.1.1.20 | k141_43_12 | -
THRA: Threonine aldolase | L-Threonine → Acetaldehyde + Glycine | cytosol | 4.1.2.48, 4.1.2.5 | k141_15_189 | -
THRA2: L-allo-Threonine Aldolase | L-Allo-threonine → Acetaldehyde + Glycine | cytosol | - | k141_15_189 | -